Alanine, aspartate and glutamate metabolism in an organism or community that the file does not name
Subsystem of Opt208964_1_SEED_model (binfalse/BiVeS-SBML), a genome-scale metabolic model of an organism or community that the file does not name. It holds 16 reactions and 22 genes.
The model file names no subsystems; reactions are grouped by the subsystem or pathway that their identifiers have in BiGG, VMH, KEGG or MetaCyc, so a group may be only a fragment of its pathway.

1. L-1-Pyrroline-5-carboxylate:NAD+ oxidoreductase, EC 1.5.1.12
   2 H2O + NAD + 1-Pyrroline-5-carboxylate <-> H+ + NADH + L-Glutamate  (cytosol)
   Genes: 0000000.0.peg.783

2. L-Glutamate:NADP+ oxidoreductase (deaminating), EC 1.4.1.4
   NADP + H2O + L-Glutamate <-> H+ + NH3 + 2-Oxoglutarate + NADPH  (cytosol)
   Genes: 0000000.0.peg.4588

3. L-Glutamate:NADP+ oxidoreductase (transaminating), EC 1.4.1.13
   NADP + 2 L-Glutamate <-> H+ + 2-Oxoglutarate + L-Glutamine + NADPH  (cytosol)
   Genes: 0000000.0.peg.5032 and 0000000.0.peg.5033

4. L-Aspartate:2-oxoglutarate aminotransferase, EC 2.6.1.1
   L-Aspartate + 2-Oxoglutarate <-> Oxaloacetate + L-Glutamate  (cytosol)
   Genes: 0000000.0.peg.1655 or 0000000.0.peg.5280 or 0000000.0.peg.871

5. L-Glutamine:D-fructose-6-phosphate aminotransferase (hexose, EC 2.6.1.16
   D-fructose-6-phosphate + L-Glutamine <-> L-Glutamate + D-Glucosamine phosphate  (cytosol)
   Genes: 0000000.0.peg.5546

6. L-Glutamate:NAD+ oxidoreductase (deaminating), EC 1.4.1.4
   H2O + NAD + L-Glutamate <-> H+ + NH3 + NADH + 2-Oxoglutarate  (cytosol)
   Genes: 0000000.0.peg.3068

7. 4-Aminobutanoate:2-oxoglutarate aminotransferase, EC 2.6.1.19
   GABA + 2-Oxoglutarate <-> 4-Oxobutanoate + L-Glutamate  (cytosol)
   Genes: 0000000.0.peg.267

8. L-Glutamate:ammonia ligase (ADP-forming), EC 6.3.1.2
   ATP + NH3 + L-Glutamate -> H+ + Phosphate + L-Glutamine + ADP  (cytosol)
   Genes: 0000000.0.peg.5116

9. L-aspartate:L-glutamine amido-ligase (AMP-forming), EC 6.3.5.4
   ATP + H2O + L-Aspartate + L-Glutamine -> AMP + L-Asparagine + PPi + L-Glutamate  (cytosol)
   Genes: 0000000.0.peg.2084 or 0000000.0.peg.3459 or 0000000.0.peg.51

10. L-Asparagine amidohydrolase, EC 3.5.1.38
   L-Asparagine + H2O -> L-Aspartate + NH3  (cytosol)
   Genes: 0000000.0.peg.1338 or 0000000.0.peg.2253

11. L-Citrulline:L-aspartate ligase (AMP-forming), EC 6.3.4.5
   ATP + L-Aspartate + Citrulline <-> AMP + L-Argininosuccinate + PPi  (cytosol)
   Genes: 0000000.0.peg.3525

12. N-(L-Argininosuccinate) arginie-lyase, EC 4.3.2.1
   L-Argininosuccinate <-> Fumarate + L-Arginine  (cytosol)
   Genes: 0000000.0.peg.5260

13. L-Aspartate ammonia-lyase, EC 4.3.1.1
   L-Aspartate <-> NH3 + Fumarate  (cytosol)
   Genes: 0000000.0.peg.5426

14. L-Aspartic acid:oxygen oxidoreductase (deaminating), EC 1.4.3.16
   L-Aspartate + H2O + O2 -> Oxaloacetate + NH3 + H2O2  (cytosol)
   Genes: 0000000.0.peg.762

15. L-Glutamine amidohydrolase, EC 6.3.5.5
   H2O + L-Glutamine -> NH3 + L-Glutamate  (cytosol)
   Genes: 0000000.0.peg.1639

16. Succinate-semialdehyde:NADP+ oxidoreductase, EC 1.2.1.16
   NADP + H2O + 4-Oxobutanoate <-> 2 H+ + Succinate + NADPH  (cytosol)
   Genes: 0000000.0.peg.266

Genes: 0000000.0.peg.4588, 0000000.0.peg.5032, 0000000.0.peg.5033, 0000000.0.peg.1338, 0000000.0.peg.2253, 0000000.0.peg.3525, 0000000.0.peg.2084, 0000000.0.peg.3459, 0000000.0.peg.51, 0000000.0.peg.1655, 0000000.0.peg.5280, 0000000.0.peg.871, 0000000.0.peg.5546, 0000000.0.peg.5426, 0000000.0.peg.3068, 0000000.0.peg.762, 0000000.0.peg.267, 0000000.0.peg.266, 0000000.0.peg.5116, 0000000.0.peg.783, 0000000.0.peg.1639, 0000000.0.peg.5260